Transport reactions in Homo sapiens (part 13 of 20)
Subsystem of blankName (saracardoso/Metabolic_Models), a genome-scale metabolic model of Homo sapiens. It holds 4034 reactions and 586 genes.

- provitamin D3 [cytosol] ⇌ provitamin D3 [extracellular]. Transport of Cholesta-5, 7-Dien-3Beta-Ol, Diffusion (EC 3.1.1.4), no gene assigned.
- acetyl-CoA [cytosol] ⇌ acetyl-CoA [endoplasmic reticulum]. Acetyl Coenzyme A Transport, encoded by SLC33A1.
- (7Z,10Z,13Z,16Z)-docosatetraenoyl-CoA [cytosol] → (7Z,10Z,13Z,16Z)-docosatetraenoyl-CoA [peroxisome]. Fatty Acid Intracellular Transport, no gene assigned. Closed in the default model.
- adrenaline [cytosol] + ATP [cytosol] + H2O [cytosol] → ADP [cytosol] + adrenaline [extracellular] + H+ [cytosol] + Pi [cytosol]. Adrenaline Secretion via Secretory Vesicle (ATP Driven), encoded by SLC18A1 or SLC18A2. PMID 12827358, 15383652. Closed in the default model.
- ATP [cytosol] + H2O [cytosol] → ADP [cytosol] + H+ [lysosome] + Pi [cytosol]. V-Type ATPase, H+ Transporting, Lysosomal (EC 3.6.3.14), encoded by ((ATP6V0A4 and ATP6V0E1 and ATP6V0B and ATP6V0D2 and ATP6V0C) or (ATP6V0E1 and ATP6V0B and ATP6V0D2 and ATP6V0A2 and ATP6V0C) or (ATP6V0A4 and ATP6V0E1 and ATP6V0B and ATP6V0D1 and ATP6V0C) or (ATP6V0A1 and ATP6V0E1 and ATP6V0B and ATP6V0D2 and ATP6V0C) or (ATP6V0A1 and ATP6V0E1 and ATP6V0B and ATP6V0D1 and ATP6V0C) or (TCIRG1 and ATP6V0E1 and ATP6V0B and ATP6V0D1 and ATP6V0C) or (ATP6V0E1 and ATP6V0B and ATP6V0D1 and ATP6V0A2 and ATP6V0C) or (TCIRG1 and ATP6V0E1 and ATP6V0B and ATP6V0D2 and ATP6V0C)) and ((ATP6V1H and ATP6V1D and ATP6V1A and ATP6V1F and ATP6V1G1 and ATP6V1B2 and ATP6V1C1 and ATP6V1E2) or (ATP6V1H and ATP6V1D and ATP6V1A and ATP6V1B1 and ATP6V1F and ATP6V1G1 and ATP6V1C1 and ATP6V1E2) or (ATP6V1H and ATP6V1D and ATP6V1A and ATP6V1F and ATP6V1G1 and ATP6V1C2 and ATP6V1B2 and ATP6V1E2) or (ATP6V1H and ATP6V1D and ATP6V1A and ATP6V1F and ATP6V1E1 and ATP6V1G1 and ATP6V1B2 and ATP6V1C1) or (ATP6V1H and ATP6V1D and ATP6V1A and ATP6V1B1 and ATP6V1F and ATP6V1E1 and ATP6V1G1 and ATP6V1C1) or (ATP6V1H and ATP6V1D and ATP6V1A and ATP6V1F and ATP6V1B2 and ATP6V1C1 and ATP6V1G2 and ATP6V1E2) or (ATP6V1H and ATP6V1D and ATP6V1A and ATP6V1F and ATP6V1C2 and ATP6V1B2 and ATP6V1G2 and ATP6V1E2) or (ATP6V1H and ATP6V1D and ATP6V1A and ATP6V1F and ATP6V1E1 and ATP6V1B2 and ATP6V1C1 and ATP6V1G2) or (ATP6V1H and ATP6V1D and ATP6V1A and ATP6V1B1 and ATP6V1F and ATP6V1E1 and ATP6V1G3 and ATP6V1C1) or (ATP6V1H and ATP6V1D and ATP6V1A and ATP6V1F and ATP6V1C2 and ATP6V1B2 and ATP6V1G3 and ATP6V1E2) or (ATP6V1H and ATP6V1D and ATP6V1A and ATP6V1B1 and ATP6V1F and ATP6V1E1 and ATP6V1C2 and ATP6V1G2) or (ATP6V1H and ATP6V1D and ATP6V1A and ATP6V1B1 and ATP6V1F and ATP6V1C2 and ATP6V1G2 and ATP6V1E2) or (ATP6V1H and ATP6V1D and ATP6V1A and ATP6V1B1 and ATP6V1F and ATP6V1E1 and ATP6V1C1 and ATP6V1G2) or (ATP6V1H and ATP6V1D and ATP6V1A and ATP6V1F and ATP6V1B2 and ATP6V1G3 and ATP6V1C1 and ATP6V1E2) or (ATP6V1H and ATP6V1D and ATP6V1A and ATP6V1F and ATP6V1E1 and ATP6V1B2 and ATP6V1G3 and ATP6V1C1) or (ATP6V1H and ATP6V1D and ATP6V1A and ATP6V1B1 and ATP6V1F and ATP6V1C1 and ATP6V1G2 and ATP6V1E2) or (ATP6V1H and ATP6V1D and ATP6V1A and ATP6V1B1 and ATP6V1F and ATP6V1G3 and ATP6V1C1 and ATP6V1E2) or (ATP6V1H and ATP6V1D and ATP6V1A and ATP6V1F and ATP6V1E1 and ATP6V1C2 and ATP6V1B2 and ATP6V1G3) or (ATP6V1H and ATP6V1D and ATP6V1A and ATP6V1F and ATP6V1E1 and ATP6V1C2 and ATP6V1B2 and ATP6V1G2) or (ATP6V1H and ATP6V1D and ATP6V1A and ATP6V1B1 and ATP6V1F and ATP6V1E1 and ATP6V1C2 and ATP6V1G3) or (ATP6V1H and ATP6V1D and ATP6V1A and ATP6V1B1 and ATP6V1F and ATP6V1C2 and ATP6V1G3 and ATP6V1E2) or (ATP6V1H and ATP6V1D and ATP6V1A and ATP6V1B1 and ATP6V1F and ATP6V1G1 and ATP6V1C2 and ATP6V1E2) or (ATP6V1H and ATP6V1D and ATP6V1A and ATP6V1B1 and ATP6V1F and ATP6V1E1 and ATP6V1G1 and ATP6V1C2) or (ATP6V1H and ATP6V1D and ATP6V1A and ATP6V1F and ATP6V1E1 and ATP6V1G1 and ATP6V1C2 and ATP6V1B2)). PMID 10224039, 12628346.
- benzoate [extracellular] ⇌ benzoate [cytosol]. Benzoate Transport (Diffusion) (EC 3.5.1.6), no gene assigned.
- benzoate [cytosol] ⇌ benzoate [endoplasmic reticulum]. Benzene Transporter, Endoplasmic Reticulum, no gene assigned.
- benzoate [cytosol] → benzoate [mitochondria]. Intracellular Transport of Benzoate, no gene assigned. Closed in the default model.
- CDP-diacylglycerol-LD-PI pool [cytosol] → CDP-diacylglycerol-LD-PI pool [mitochondria]. Intracellular Transport (EC 1.1.1.197), no gene assigned. Closed in the default model.
- (7Z,10Z,13Z,16Z,19Z)-docosapentaenoyl-CoA [cytosol] ⇌ (7Z,10Z,13Z,16Z,19Z)-docosapentaenoyl-CoA [peroxisome]. Fatty Acid Intracellular Transport, no gene assigned.
- ceramide-1P pool [cytosol] → ceramide-1P pool [extracellular]. Crmp Hs Transport (EC 2.7.7.15), no gene assigned. PMID 15585321. Closed in the default model.
- 4,8-dimethylnonanoylcarnitine [peroxisome] → 4,8-dimethylnonanoylcarnitine [mitochondria]. Carnitine Transport Peroxisome to Mitochondria, no gene assigned. PMID 12814641, 15464416. Closed in the default model.
- glycochenodeoxycholate [peroxisome] ⇌ glycochenodeoxycholate [cytosol]. Bile Acid Intracellular Transport (EC 1.14.19.1), no gene assigned.
- glycochenodeoxycholate [cytosol] + lepidimoide [cytosol] → glycochenodeoxycholate [extracellular] + lepidimoide [extracellular]. MAR01859, no gene assigned. Closed in the default model.
- glycochenodeoxycholate [extracellular] ⇌ glycochenodeoxycholate [cytosol]. Bile Acid Intracellular Transport (EC 1.14.19.1), no gene assigned.
- dihydrofolate [cytosol] → dihydrofolate [mitochondria]. Dihydrofolate Reversible Mitochondrial Transport (EC 2.8.2.2), no gene assigned. PMID 11375437. Closed in the default model.
- farnesyl-PP [peroxisome] → farnesyl-PP [cytosol]. Lipid, Flip-Flop Intracellular Transport (EC 6.3.2.17), no gene assigned. PMID 12840657. Closed in the default model.
- farnesyl-PP [cytosol] ⇌ farnesyl-PP [endoplasmic reticulum]. Transport of Farnesyl Diphosphate into the Endoplasmic Reticulum, no gene assigned.
- farnesyl-PP [peroxisome] ⇌ farnesyl-PP [endoplasmic reticulum]. Lipid, Flip-Flop Intracellular Transport (EC 6.3.2.17), no gene assigned. PMID 12121718, 12840657, 14713247.
- Ley Glycolipid [extracellular] → Ley Glycolipid [cytosol]. Blood Group Intracellular Transport, no gene assigned. Closed in the default model.
- Ley Glycolipid [Golgi apparatus] → Ley Glycolipid [cytosol]. Blood Group Intracellular Transport, no gene assigned. Closed in the default model.
- Leb Glycolipid [extracellular] ⇌ Leb Glycolipid [cytosol]. Blood Group Intracellular Transport, no gene assigned.
- Leb Glycolipid [Golgi apparatus] ⇌ Leb Glycolipid [cytosol]. Blood Group Intracellular Transport (EC 3.2.1.51), no gene assigned.
- Galactosyl Glucosyl Ceramide [cytosol] ⇌ Galactosyl Glucosyl Ceramide [Golgi apparatus]. Transport of Galactosyl Glucosyl Ceramide (EC 3.2.1.23), no gene assigned.
- Galactosyl Glucosyl Ceramide [cytosol] ⇌ Galactosyl Glucosyl Ceramide [lysosome]. Transport of Galactosyl Glucosyl Ceramide (EC 3.2.1.23), no gene assigned.
- glycocholate [peroxisome] → glycocholate [cytosol]. Bile Acid Intracellular Transport, no gene assigned. Closed in the default model.
- glycocholate [cytosol] + lepidimoide [cytosol] → glycocholate [extracellular] + lepidimoide [extracellular]. MAR01852, encoded by SLC10A1. PMID 15975683. Closed in the default model.
- glycocholate [extracellular] + HCO3- [cytosol] → glycocholate [cytosol] + HCO3- [extracellular]. MAR08879, encoded by SLCO1A2 or SLCO1B3 or SLCO1B1. Closed in the default model.
- glycocholate [extracellular] → glycocholate [cytosol]. Bile Acid Intracellular Transport (EC 2.4.1.88), no gene assigned. Closed in the default model.
- GDP [cytosol] ⇌ GDP [Golgi apparatus]. Transport of Guanosine-5'-Diphosphate (EC 2.1.2.10), no gene assigned.
- (S)-Glycerate [cytosol] → (S)-Glycerate [extracellular]. Secretion of L-Glycerate (EC 1.2.3.5), no gene assigned. PMID 9604805.
- (2E)-hexadecenoyl-CoA [cytosol] → (2E)-hexadecenoyl-CoA [peroxisome]. Transport of Trans-Hexadec-2-Enoyl Coenzyme A, no gene assigned. Closed in the default model.
- ATP [cytosol] + H2O [cytosol] + K+ [extracellular] → ADP [cytosol] + H+ [extracellular] + K+ [cytosol] + Pi [cytosol]. H+/K+ Gastric/Non-Gastric P-ATPase And ABC ATPase (EC 3.6.3.10), encoded by ATP4A and ATP4B. PMID 2160952, 7900835. Closed in the default model.
- HMG-CoA [cytosol] ⇌ HMG-CoA [peroxisome]. Hydroxymethylglutaryl Coenzyme A Reversible Peroxisomal Transport, no gene assigned. PMID 14713247.
- H+ [cytosol] → H+ [endoplasmic reticulum]. H Transporter, Endoplasmic Reticulum, no gene assigned. Closed in the default model.
- H+ [cytosol] → H+ [peroxisome]. H Transporter, Peroxisome, no gene assigned. Closed in the default model.
- lactose [Golgi apparatus] → lactose [extracellular]. Lactose Transport from Golgi to Extracellular (Via Vesicle) (EC 1.14.13.9), no gene assigned.
- ATP [cytosol] + H2O [cytosol] + lipoic acid [extracellular] + Na+ [extracellular] → ADP [cytosol] + H+ [cytosol] + lipoic acid [cytosol] + Na+ [cytosol] + Pi [cytosol]. Transport of Lipoate  via Sodium Symport, encoded by SLC5A6. PMID 10329687, 10334869, 12646417, 15561972, 9516450.
- 2-lysolecithin pool [extracellular] → 2-lysolecithin pool [cytosol]. Lysophosphatidylcholine Transport, no gene assigned. PMID 9430701. Closed in the default model.
- 1-acylglycerol-3P pool [extracellular] ⇌ 1-acylglycerol-3P pool [cytosol]. Monoacylglycerol 2 Transport (EC 1.2.1.5), no gene assigned. PMID 10344773.
- Na+ [extracellular] ⇌ Na+ [cytosol]. Sodium Transport (Uniport), encoded by SLC5A1 or SLC5A5 or SLC5A3. PMID 10893432, 11024018, 11034615, 12679487, 12748858, 1372904, 15546855, 2490366, 7537337, 7789985, 8063771, 8559252, 8806637, 9341168.
- Na+ [cytosol] + NH4+ [extracellular] → Na+ [extracellular] + NH4+ [cytosol]. Sodium/Ammonium Proton Antiporter, encoded by SLC9A3 or SLC9A1 or SLC9A2. PMID 10444453, 12845533, 2536298, 2581505, 7631746, 8199403, 8595899. Closed in the default model.
- H+ [extracellular] + NH4+ [cytosol] → H+ [cytosol] + NH4+ [extracellular]. Transport of Ammonium ion via Proton Antiport (EC 2.7.4.6), encoded by RHAG or RHBG. PMID 10444453, 11024028, 12920597, 1417776, 14966114, 15284342, 8595899. Closed in the default model.
- octanoyl-CoA [cytosol] ⇌ octanoyl-CoA [peroxisome]. Fatty Acid Intracellular Transport, no gene assigned.
- oxalate [peroxisome] → oxalate [cytosol]. Oxalate Transport Out of Peroxisome (EC 4.1.1.23), no gene assigned. PMID 15240345. Closed in the default model.
- phosphatidate-LD-TAG pool [cytosol] ⇌ phosphatidate-LD-TAG pool [nucleus]. Phosphatidate Transport, Nuclear, no gene assigned.
- ATP [cytosol] + H2O [cytosol] + PC-LD pool [mitochondria] → ADP [cytosol] + H+ [cytosol] + PC-LD pool [cytosol] + Pi [cytosol]. Phosphatidylcholine Flippase (EC 3.6.3.1), encoded by ATP10A. PMID 10856717, 11353404.
- ATP [cytosol] + H2O [cytosol] + PC-LD pool [cytosol] → ADP [cytosol] + H+ [cytosol] + PC-LD pool [extracellular] + Pi [cytosol]. MAR00476, encoded by ABCB4 or ABCA1. PMID 16858612. Closed in the default model.
- PC-LD pool [cytosol] ⇌ PC-LD pool [Golgi apparatus]. MAR00734, no gene assigned.
- PC-LD pool [cytosol] → PC-LD pool [extracellular]. Transport of Phosphatidylcholine, no gene assigned. Closed in the default model.
- PC-LD pool [cytosol] ⇌ PC-LD pool [nucleus]. Phosphatidylcholine Scramblase, no gene assigned.
- Phytanate [extracellular] ⇌ Phytanate [cytosol]. Fatty Acid Transport via Diffusion (EC 1.14.99.1), no gene assigned.
- Pi [endoplasmic reticulum] ⇌ Pi [cytosol]. Phosphate Transport, Endoplasmic Reticulum, encoded by SLC37A4. PMID 11879177.
- Pi [cytosol] ⇌ Pi [peroxisome]. Phosphate Transporter, Peroxisome (EC 2.4.1.198), no gene assigned.
- 2(S)-pristanal [peroxisome] ⇌ 2(S)-pristanal [cytosol]. Transport of Pristanal, Peroxisomal, no gene assigned.
- pristanic acid [peroxisome] → pristanic acid [cytosol]. Transport of Pristanic Acid, Peroxisomal (EC 1.13.11.27), no gene assigned. Closed in the default model.
- ATP [cytosol] + H2O [cytosol] + pristanic acid [cytosol] → ADP [cytosol] + H+ [cytosol] + Pi [cytosol] + pristanic acid [extracellular]. Transport (ATP-Dependent) into Extracellular Space, no gene assigned. PMID 9831619, 5555776, 23104810.
- retinyl-ester [cytosol] → retinyl-ester [extracellular]. Fatty Acid Retinol Efflux, no gene assigned. PMID 1503811.
- Fatty Acid 9-Cis-Retinol [cytosol] → Fatty Acid 9-Cis-Retinol [extracellular]. Fatty Acid Retinol Efflux (9-Cis), no gene assigned. PMID 1503811. Closed in the default model.
- Protein-Linked Serine Or Threonine Residue (O-Glycosylation Site) [Golgi apparatus] ⇌ Protein-Linked Serine Or Threonine Residue (O-Glycosylation Site) [lysosome]. Ser/Thr Transport (from Golgi to Lysosome), no gene assigned. PMID 10811962, 11161786.
- taurocholate [peroxisome] → taurocholate [cytosol]. Bile Acid Intracellular Transport (EC 3.2.1.26), no gene assigned. Closed in the default model.
- taurochenodeoxycholate [peroxisome] → taurochenodeoxycholate [cytosol]. Bile Acid Intracellular Transport, no gene assigned. Closed in the default model.
- 2 H2O [mitochondria] + thiamin-PP [cytosol] → 2 H2O [cytosol] + thiamin-PP [mitochondria]. Thiamine Diphosphate Transport in via Anion Antiport, Mitochondria, no gene assigned. PMID 12014993.
- 3 H2O [extracellular] + thiamin-PPP [cytosol] → 3 H2O [cytosol] + thiamin-PPP [extracellular]. Thiamine Triphosphate Transport in via Anion Antiport, encoded by SLC19A1. PMID 10542220, 14770311.
- (5Z,8Z,11Z,14Z,17Z)-eicosapentaenoyl-CoA [cytosol] ⇌ (5Z,8Z,11Z,14Z,17Z)-eicosapentaenoyl-CoA [peroxisome]. Fatty Acid Intracellular Transport, no gene assigned.
- 26-hydroxycholesterol [endoplasmic reticulum] → 26-hydroxycholesterol [mitochondria]. 27 Hydroxy Cholesterol Transport, no gene assigned. Closed in the default model.
- 26-hydroxycholesterol [mitochondria] → 26-hydroxycholesterol [cytosol]. Transport of 26-Hydroxycholesterol, Intracellular, no gene assigned. Closed in the default model.
- 26-hydroxycholesterol [cytosol] → 26-hydroxycholesterol [extracellular]. Transport of 26-Hydroxycholesterol, Extracellular Space, within Lipoproteins, no gene assigned. PMID 10998465.
- cholest-5-ene-3beta,7alpha,24(S)-triol [endoplasmic reticulum] → cholest-5-ene-3beta,7alpha,24(S)-triol [cytosol]. 24 Trihydroxy Cholesterol Transport (EC 6.2.1.7), no gene assigned. Closed in the default model.
- cholest-5-ene-3beta,7alpha,24(S)-triol [cytosol] ⇌ cholest-5-ene-3beta,7alpha,24(S)-triol [extracellular]. 24 Trihydroxy Cholesterol Transport (EC 6.2.1.7), no gene assigned.
- cholest-5-ene-3beta,7alpha,25-triol [endoplasmic reticulum] ⇌ cholest-5-ene-3beta,7alpha,25-triol [cytosol]. 25 Trihydroxy Cholesterol Transport (EC 6.2.1.7), no gene assigned.
- cholest-5-ene-3beta,7alpha,25-triol [cytosol] ⇌ cholest-5-ene-3beta,7alpha,25-triol [extracellular]. 25 Trihydroxy Cholesterol Transport (EC 6.2.1.7), no gene assigned.
- cholest-5-ene-3beta,7alpha,27-triol [endoplasmic reticulum] ⇌ cholest-5-ene-3beta,7alpha,27-triol [cytosol]. 27 Trihydroxy Cholesterol Transport, no gene assigned.
- cholest-5-ene-3beta,7alpha,27-triol [cytosol] → cholest-5-ene-3beta,7alpha,27-triol [extracellular]. 27 Trihydroxy Cholesterol Transport, no gene assigned. Closed in the default model.
- arachidonate [lysosome] → arachidonate [endoplasmic reticulum]. Transport Reaction, no gene assigned. PMID 11023036, 12739169, 12856180, 12883891, 1554704, 18021224, 4553030, 793184, 8725559, 8781017.
- palmitate [lysosome] → palmitate [endoplasmic reticulum]. Transport Reaction, no gene assigned. PMID 11023036, 12739169, 12856180, 12883891, 1554704, 18021224, 4553030, 793184, 8725559, 8781017. Closed in the default model.
- stearidonic acid [lysosome] → stearidonic acid [endoplasmic reticulum]. Solute Carrier Family 27 (Fatty Acid Transporter), Member 5 Tcdb:4.C.1.1.5 Tcdb:4.C.1.1.8, encoded by SLC27A5. PMID 11023036, 12739169, 12856180, 12883891, 1554704, 18021224, 4553030, 793184, 8725559, 8781017.
- linoleate [lysosome] → linoleate [endoplasmic reticulum]. Vesicular Transport, no gene assigned. PMID 11023036, 12739169, 12856180, 12883891, 1554704, 18021224, 4553030, 793184, 8725559, 8781017.
- choloyl-CoA [endoplasmic reticulum] ⇌ choloyl-CoA [cytosol]. Postulated Transport Reaction, no gene assigned. PMID 10884298, 6469982.
- choloyl-CoA [cytosol] ⇌ choloyl-CoA [peroxisome]. MAR01656, no gene assigned. PMID 10884298, 6469982.
- choloyl-CoA [cytosol] + H+ [inner mitochondria] → choloyl-CoA [mitochondria] + H+ [mitochondria]. MAR07758, encoded by DBI.
- 25(R)DHCA-CoA [endoplasmic reticulum] + ATP [endoplasmic reticulum] + H2O [endoplasmic reticulum] → 25(R)DHCA-CoA [peroxisome] + ADP [endoplasmic reticulum] + H+ [endoplasmic reticulum] + Pi [endoplasmic reticulum]. Postulated Transport Reaction, no gene assigned. PMID 12543708, 17034878.
- ATP [peroxisome] + H2O [peroxisome] + taurocholate [peroxisome] → ADP [peroxisome] + H+ [peroxisome] + Pi [peroxisome] + taurocholate [extracellular]. Vesicular Transport, no gene assigned. PMID 12663868, 14716480, 15209530, 15297262, 1599411, 17416343, 9068608.
- ATP [peroxisome] + H2O [peroxisome] + taurochenodeoxycholate [peroxisome] → ADP [peroxisome] + H+ [peroxisome] + Pi [peroxisome] + taurochenodeoxycholate [extracellular]. Vesicular Transport, no gene assigned. PMID 15297262, 17416343.
- gamma-linolenate [lysosome] → gamma-linolenate [endoplasmic reticulum]. Vesicular Transport (EC 3.1.1.13), no gene assigned. PMID 11023036, 12739169, 12856180, 12883891, 1554704, 18021224, 4553030, 793184, 8725559, 8781017. Closed in the default model.
- oleate [lysosome] → oleate [endoplasmic reticulum]. Vesicular Transport (EC 3.1.1.13), no gene assigned. PMID 11023036, 12739169, 12856180, 12883891, 1554704, 18021224, 4553030, 793184, 8725559, 8781017. Closed in the default model.
- palmitolate [lysosome] → palmitolate [endoplasmic reticulum]. Vesicular Transport (EC 3.1.1.13), no gene assigned. PMID 11023036, 12739169, 12856180, 12883891, 1554704, 18021224, 4553030, 793184, 8725559, 8781017.
- linolenate [lysosome] → linolenate [endoplasmic reticulum]. Vesicular Transport, no gene assigned. PMID 11023036, 12739169, 12856180, 12883891, 1554704, 18021224, 4553030, 793184, 8725559, 8781017.
- dihomo-gamma-linolenate [lysosome] → dihomo-gamma-linolenate [endoplasmic reticulum]. Vesicular Transport, no gene assigned. PMID 11023036, 12739169, 12856180, 12883891, 1554704, 18021224, 4553030, 793184, 8725559, 8781017. Closed in the default model.
- formaldehyde [extracellular] ⇌ formaldehyde [cytosol]. Free Diffusion (EC 4.2.1.1), no gene assigned. PMID 10938543, 11493685, 12713833, 12747791, 14640555, 17259996, 17504134, 17826101, 7011879, 7672338.
- formaldehyde [cytosol] → formaldehyde [mitochondria]. MAR08532, no gene assigned. Closed in the default model.
- formaldehyde [cytosol] → formaldehyde [peroxisome]. MAR03867, no gene assigned. Closed in the default model.
- formaldehyde [cytosol] → formaldehyde [lysosome]. MAR08531, no gene assigned. Closed in the default model.
- Pi [cytosol] → Pi [extracellular]. Facilitated Diffusion (EC 4.2.1.1), no gene assigned. PMID 10938543, 11493685, 12713833, 12747791, 14640555, 17259996, 17504134, 17826101, 7011879, 7672338. Closed in the default model.
- palmitoleoyl-CoA [cytosol] → palmitoleoyl-CoA [mitochondria]. Postulated Transport Reaction (EC 2.3.1.86), no gene assigned. Closed in the default model.
- gamma-linolenoyl-CoA [cytosol] ⇌ gamma-linolenoyl-CoA [endoplasmic reticulum]. Utilized Transport, no gene assigned. PMID 10049700, 10574970, 11389679, 11557028, 11564694, 12824232, 12930836, 14574404, 16288981, 911815.
- dihomo-gamma-linolenoyl-CoA [cytosol] ⇌ dihomo-gamma-linolenoyl-CoA [endoplasmic reticulum]. Utilized Transport, no gene assigned. PMID 10049700, 10574970, 11389679, 11557028, 11564694, 12824232, 12930836, 14574404, 16288981, 911815.
- 1.5 Na+ [extracellular] + Pi [extracellular] ⇌ 1.5 Na+ [cytosol] + Pi [cytosol]. Phosphate Transport In/Out via Na+ Symporter, encoded by SLC20A1 or SLC20A2. PMID 12759754.
- O-acetylcarnitine [peroxisome] ⇌ O-acetylcarnitine [cytosol]. Transport of Acetylcarnitine from Peroxisomes to Cytosol, encoded by SLC25A20. PMID 11257506.
- O-acetylcarnitine [cytosol] ⇌ O-acetylcarnitine [mitochondria]. O-Acetylcarnintine Transport into Mitochondria via Diffusion (EC 3.1.3.2), encoded by SLC25A20. PMID 14598172, 977593.
- Na+ [cytosol] + O-acetylcarnitine [cytosol] ⇌ Na+ [extracellular] + O-acetylcarnitine [extracellular]. Transport of O-Acetylcarnitine, encoded by SLC22A5.
- O-acetylcarnitine [extracellular] → O-acetylcarnitine [cytosol]. Transport of Acetyl Carnitine, no gene assigned. Closed in the default model.
- 4,8-dimethylnonanoylcarnitine [peroxisome] ⇌ 4,8-dimethylnonanoylcarnitine [cytosol]. Transport of Dimethylnonanoylcarnitine from Peroxisomes to Cytosol, encoded by SLC25A20.
- (4Z,7Z,10Z,13Z,16Z)-docosapentaenoyl-CoA [cytosol] + ATP [cytosol] + H2O [cytosol] → (4Z,7Z,10Z,13Z,16Z)-docosapentaenoyl-CoA [peroxisome] + ADP [cytosol] + H+ [cytosol] + Pi [cytosol]. Transport of Docosapentenoylcoa into Peroxisomes., encoded by ABCD1 and ABCD2. PMID 18854420.
- ATP [cytosol] + H2O [cytosol] + 13-Docosenoyl Coenzyme A [cytosol] → ADP [cytosol] + H+ [cytosol] + Pi [cytosol] + 13-Docosenoyl Coenzyme A [peroxisome]. Transport of 13-Docosenoylcoa into Peroxisomes, encoded by ABCD1 and ABCD2. PMID 18854420.
- ATP [cytosol] + docosanoyl-CoA [cytosol] + H2O [cytosol] → ADP [cytosol] + docosanoyl-CoA [peroxisome] + H+ [cytosol] + Pi [cytosol]. Transport of Behenoylcoa into Peroxisomes, encoded by ABCD1 and ABCD2. PMID 18854420.
- (15Z)-tetracosenoyl-CoA [cytosol] + ATP [cytosol] + H2O [cytosol] → (15Z)-tetracosenoyl-CoA [peroxisome] + ADP [cytosol] + H+ [cytosol] + Pi [cytosol]. Transport of Nervonylcoa into Peroxisomes, encoded by ABCD1 and ABCD2. PMID 18854420.
- ATP [cytosol] + H2O [cytosol] + phytanoyl-CoA [cytosol] → ADP [cytosol] + H+ [cytosol] + phytanoyl-CoA [peroxisome] + Pi [cytosol]. Transport of Phytanoylcoa from Cytosol to Peroxisomes., encoded by ABCD3. PMID 11356164.
- (6Z,9Z,12Z,15Z)-octadecatetraenoyl-CoA [cytosol] + ATP [cytosol] + H2O [cytosol] → ADP [cytosol] + H+ [cytosol] + Pi [cytosol] + (6Z,9Z,12Z,15Z)-octadecatetraenoyl-CoA [peroxisome]. Transport of Stearidonylcoa into Peroxisomes., encoded by ABCD1.
- H+ [extracellular] + D-alanyl-D-alanine [extracellular] → H+ [cytosol] + D-alanyl-D-alanine [cytosol]. Transport of Alanylalanine by the Apical Pept1 Amino Acid Transporters, encoded by SLC15A1. PMID 7858848, 14965252, 14977407, 10330047. Closed in the default model.
- H+ [extracellular] + carnosine [extracellular] → carnosine [cytosol] + H+ [cytosol]. Transport of L-Carnosine by the Apical Pept1 Amino Acid Transporters, encoded by SLC15A1. PMID 7858848, 14965252, 14977407, 10330047. Closed in the default model.
- carnosine [extracellular] ⇌ carnosine [cytosol]. Transport of Carnosine, no gene assigned.
- Glycyl-Glycine [extracellular] → Glycyl-Glycine [cytosol]. Transport of Glycyl-Glycine by the Apical Pept1 Amino Acid Transporters, encoded by SLC15A1. PMID 7858848, 14965252, 14977407, 10330047. Closed in the default model.
- H2O + Glycyl-Glycine → 2 glycine in the cytosol. Hydrolysis of Glycylycine for Uptake, encoded by CNDP2 or CNDP1. PMID 6993048, 4652039, 4919261, 20178671, 12473676. Closed in the default model.
- H+ [extracellular] + Glycyl-Phenylalanine [extracellular] → H+ [cytosol] + Glycyl-Phenylalanine [cytosol]. Transport of Glycylphenylalanine by the Apical Pept1 Amino Acid Transporters, encoded by SLC15A1. PMID 7858848, 14965252, 14977407, 10330047. Closed in the default model.
- H+ [extracellular] + Glycylsarcosine [extracellular] → H+ [cytosol] + Glycylsarcosine [cytosol]. Transport of Glycylsarcosine by the Apical Pept1 Amino Acid Transporters, encoded by SLC15A1. PMID 7858848, 14965252, 14977407, 10330047.
- H+ [lysosome] + histidine [lysosome] → H+ [cytosol] + histidine [cytosol]. Transport of L-Histidine by Hpt3 Or Hpt4 Peptide Transporters, encoded by SLC15A3 or SLC15A4. PMID 16289537, 12905028, 17681807.
- H+ [extracellular] + Leucyl-Glycine [extracellular] → H+ [cytosol] + Leucyl-Glycine [cytosol]. Transport of Leucylglycine by the Apical Pept1 Amino Acid Transporters, encoded by SLC15A1. PMID 7858848, 14965252, 14977407, 10330047. Closed in the default model.
- H2O + Leucyl-Glycine → glycine + leucine in the cytosol. Hydrolysis of Leucylglycine, no gene assigned. Closed in the default model.
- alpha-tocopherol [cytosol] + ATP [cytosol] + H2O [cytosol] → ADP [cytosol] + alpha-tocopherol [extracellular] + H+ [cytosol] + Pi [cytosol]. Efflux of Alpha-Tocopherol into the Lyphatics in Chylomicrons, encoded by ABCA1. PMID 15213020, 17320165. Closed in the default model.
- D-3-amino-isobutanoate [cytosol] ⇌ D-3-amino-isobutanoate [mitochondria]. Transport of 3Aib_D into Mitochondria, no gene assigned.
- SAH [mitochondria] ⇌ SAH [cytosol]. Diffusion of S-Adenosyl-L-Homocysteine, no gene assigned. PMID 8283303.
- ubiquinone [extracellular] ⇌ ubiquinone [cytosol]. Transport of Q10, no gene assigned.
- dATP [cytosol] → dATP [mitochondria]. Transport of dATP into Mitochondria, no gene assigned. PMID 16816105, 17403938. Closed in the default model.
- dCTP [cytosol] → dCTP [mitochondria]. Transport of dCTP into Mitochondria, no gene assigned. PMID 16816105, 17403938. Closed in the default model.
- dGTP [cytosol] → dGTP [mitochondria]. Transport of dGTP into Mitochondria, no gene assigned. PMID 16816105, 17403938. Closed in the default model.
- DHAP [mitochondria] → DHAP [cytosol]. Transport of Dihydroxyacetone Phosphate into Cytosol, no gene assigned.
- DHAP [cytosol] → DHAP [peroxisome]. MAR04393, no gene assigned. PMID 17045662. Closed in the default model.
- dTTP [cytosol] → dTTP [mitochondria]. Transport of dTTP into Mitochondria, no gene assigned. PMID 16816105, 17403938. Closed in the default model.
- H2O + FMN → Pi + riboflavin in the extracellular. Acid Phosphatase (FMN), Extracellular, encoded by ACP1 or ALPI. Closed in the default model.
- riboflavin [cytosol] ⇌ riboflavin [extracellular]. MAR06505, no gene assigned.
- ATP [cytosol] + H2O [cytosol] + riboflavin [extracellular] → ADP [cytosol] + H+ [cytosol] + Pi [cytosol] + riboflavin [cytosol]. MAR08730, encoded by SLC52A3. Closed in the default model.
- ATP [cytosol] + H2O [cytosol] + riboflavin [cytosol] → ADP [cytosol] + H+ [cytosol] + Pi [cytosol] + riboflavin [extracellular]. Secretion of Riboflavin, encoded by SLC52A1 or SLC52A2. PMID 21854757, 20463145.
- H+ [cytosol] + K+ [extracellular] ⇌ H+ [extracellular] + K+ [cytosol]. K Transport, no gene assigned.
- malate [peroxisome] → malate [cytosol]. Transport Reaction for Malate, no gene assigned. PMID 17173541. Closed in the default model.
- NAD+ [cytosol] → NAD+ [mitochondria]. Transport of NAD into Mitochondria, no gene assigned. Closed in the default model.
- H2O + pantetheine → pantothenate + cysteamine in the extracellular. (R)-Pantetheine Amidohydrolase, no gene assigned. Closed in the default model.
- O2 + cysteamine → H+ + hypotaurine in the extracellular. Cysteamine:Oxygen Oxidoreductase, Extracellular, no gene assigned. Closed in the default model.
- Na+ [extracellular] + pantothenate [extracellular] → Na+ [cytosol] + pantothenate [cytosol]. MAR04721, encoded by SLC5A6. PMID 10334869, 12603856, 17024033, 9516450.
- pantothenate [cytosol] → pantothenate [extracellular]. Release of Pantothenate, no gene assigned. PMID 21749321.
- ATP [cytosol] + H2O [cytosol] + 2 Na+ [extracellular] + pantothenate [extracellular] → ADP [cytosol] + H+ [cytosol] + 2 Na+ [cytosol] + pantothenate [cytosol] + Pi [cytosol]. MAR08930, encoded by SLC5A6.
- 2 Na+ [extracellular] + pantothenate [extracellular] → 2 Na+ [cytosol] + pantothenate [cytosol]. MAR09607, encoded by SLC5A6.
- ATP [cytosol] + H2O [cytosol] + Na+ [extracellular] + pantothenate [extracellular] → ADP [cytosol] + H+ [cytosol] + Na+ [cytosol] + pantothenate [cytosol] + Pi [cytosol]. Pantothenate Sodium Symporter Ii, encoded by SLC5A6. PMID 10329687, 10334869, 12646417, 15561972, 9516450.
- pantothenate [extracellular] → pantothenate [cytosol]. Transport of (R)-Pantothenate, no gene assigned. Closed in the default model.
- PPi [cytosol] → PPi [mitochondria]. Diphopshate Transporter, Mitochondrial, no gene assigned. Closed in the default model.
- ATP + H+ + phosphopantetheine → PPi + dephospho-CoA in the extracellular. Phosphopantetheine Adenylyltransferase, Extracellular, no gene assigned. Closed in the default model.
- ubiquinol [cytosol] ⇌ ubiquinol [extracellular]. Transport of Ubiquinol into Lymph, no gene assigned. PMID 17482886.
- S-Sulfo-L-Cysteine [cytosol] → S-Sulfo-L-Cysteine [extracellular]. Secretion of Sulfocysteine into Extracellular Space, no gene assigned. PMID 2621485. Closed in the default model.
- ubiquinol [mitochondria] ⇌ ubiquinol [cytosol]. Transport of Ubiquinol into Cytosol, no gene assigned.
- ubiquinone [cytosol] → ubiquinone [mitochondria]. Transport of Ubiquinone into Mitochondria, no gene assigned. Closed in the default model.
- 4-hydroxyphenylpyruvate [extracellular] ⇌ 4-hydroxyphenylpyruvate [cytosol]. Transport of 3- (4-Hydroxyphenyl)Pyruvate, no gene assigned.
- 4-hydroxyphenylpyruvate [cytosol] + H+ [cytosol] → 4-hydroxyphenylpyruvate [mitochondria] + H+ [mitochondria]. MAR06781, no gene assigned. Closed in the default model.
- 3-methyl-2-oxobutyrate [extracellular] ⇌ 3-methyl-2-oxobutyrate [cytosol]. Transport of 3-Methyl-2-Oxobutanoate, no gene assigned.
- 3-methyl-2-oxobutyrate [cytosol] → 3-methyl-2-oxobutyrate [mitochondria]. MAR03746, no gene assigned. Closed in the default model.
- 3-methyl-2-oxobutyrate [cytosol] + H+ [cytosol] → 3-methyl-2-oxobutyrate [mitochondria] + H+ [mitochondria]. 3-Methyl-2-Oxobutanoate Mitochondrial Transport via Proton Symport, no gene assigned. PMID 8428987.
- 2-oxo-3-methylvalerate [extracellular] ⇌ 2-oxo-3-methylvalerate [cytosol]. Transport of 3-Methyl-2-Oxopentanoate, no gene assigned.
- 2-oxo-3-methylvalerate [cytosol] + H+ [cytosol] → 2-oxo-3-methylvalerate [mitochondria] + H+ [mitochondria]. MAR08093, no gene assigned.
- 4-methyl-2-oxopentanoate [extracellular] ⇌ 4-methyl-2-oxopentanoate [cytosol]. Transport of 4-Methyl-2-Oxopentanoate, no gene assigned.
- 4-methyl-2-oxopentanoate [cytosol] + H+ [cytosol] → 4-methyl-2-oxopentanoate [mitochondria] + H+ [mitochondria]. MAR08099, no gene assigned.
- 5-methylthioadenosine [extracellular] ⇌ 5-methylthioadenosine [cytosol]. Transport of 5-S-Methyl-5-Thioadenosine, no gene assigned.
- 2 Na+ [extracellular] + 5-oxoproline [extracellular] ⇌ 5-oxoproline [cytosol] + 2 Na+ [cytosol]. Transport of 5-Oxoprolinate, no gene assigned.
- SAH [extracellular] → SAH [cytosol]. Transport of S-Adenosyl-L-Homocysteine, no gene assigned. Closed in the default model.
- AICAR [extracellular] → AICAR [cytosol]. Transport of 5-Amino-1- (5-Phospho-D-Ribosyl)Imidazole-4-Carboxamide (EC 1.1.1.44), no gene assigned. Closed in the default model.
- anthranilate [extracellular] ⇌ anthranilate [cytosol]. Transport of Anthranilate, no gene assigned.
- N-carbamoyl-L-aspartate [extracellular] → N-carbamoyl-L-aspartate [cytosol]. Transport of N-Carbamoyl-L-Aspartate, no gene assigned. Closed in the default model.
- Na+ [extracellular] + glyceraldehyde [extracellular] ⇌ glyceraldehyde [cytosol] + Na+ [cytosol]. Transport of Glyceraldehyde, no gene assigned.
- H+ [extracellular] + 3-ureidopropionate [extracellular] → 3-ureidopropionate [cytosol] + H+ [cytosol]. Transport of 3-Ureidopropionate, no gene assigned. Closed in the default model.
- 3-ureidopropionate [extracellular] → 3-ureidopropionate [cytosol]. Transport of 3-Ureidopropionate, no gene assigned. Closed in the default model.
- 4-hydroxy-2-quinolinecarboxylic acid [extracellular] → 4-hydroxy-2-quinolinecarboxylic acid [cytosol]. Transport of Kynurenic Acid, no gene assigned. Closed in the default model.
- 3-hydroxyanthranilate [extracellular] ⇌ 3-hydroxyanthranilate [cytosol]. Transport of 3-Hydroxyanthranilate, no gene assigned.
- 2-phospho-D-glycerate [extracellular] ⇌ 2-phospho-D-glycerate [cytosol]. Transport of 2-Phospho-D-Glycerate, no gene assigned.
- phosphocholine [extracellular] ⇌ phosphocholine [cytosol]. Transport of Choline Phosphate, no gene assigned.
- phosphocholine [cytosol] → phosphocholine [lysosome]. MAR08244, no gene assigned. Closed in the default model.
- phosphocholine [cytosol] ⇌ phosphocholine [Golgi apparatus]. MAR08243, no gene assigned.
- phosphocholine [cytosol] ⇌ phosphocholine [nucleus]. Choline Phosphate Intracellular Transport, no gene assigned.
- L-cystathionine [extracellular] ⇌ L-cystathionine [cytosol]. Transport of Cystine, no gene assigned.
- dCMP [extracellular] → dCMP [cytosol]. Transport of dCMP, no gene assigned. Closed in the default model.
- dCMP [mitochondria] ⇌ dCMP [cytosol]. DCMPtm, no gene assigned.
- DHAP [extracellular] → DHAP [cytosol]. Transport of Dihydroxyacetone Phosphate, no gene assigned. Closed in the default model.
- dimethylglycine [extracellular] ⇌ dimethylglycine [cytosol]. Transport of Dimethylglycine, no gene assigned.
- dimethylglycine [cytosol] → dimethylglycine [mitochondria]. MAR08438, no gene assigned. Closed in the default model.
- fumarate [extracellular] ⇌ fumarate [cytosol]. Transport of Fumarate, no gene assigned.
- fumarate [cytosol] + Pi [mitochondria] → fumarate [mitochondria] + Pi [cytosol]. MAR03971, encoded by SLC25A10.
- sn-glycerol-3-PC [extracellular] ⇌ sn-glycerol-3-PC [cytosol]. Transport of Glycerophosphocholine, no gene assigned.
- glucuronate [extracellular] ⇌ glucuronate [cytosol]. Transport of D-Glucuronate, no gene assigned.
- glucuronate [cytosol] + H+ [cytosol] ⇌ glucuronate [lysosome] + H+ [lysosome]. MAR08887, encoded by SLC17A5.
- glucuronate [cytosol] → glucuronate [endoplasmic reticulum]. MAR08886, no gene assigned. Closed in the default model.
- xanthine [extracellular] ⇌ xanthine [cytosol]. Transport of Xanthine, no gene assigned.
- xanthine [cytosol] → xanthine [peroxisome]. MAR04647, no gene assigned. Closed in the default model.
- xanthosine-5-phosphate [extracellular] → xanthosine-5-phosphate [cytosol]. Transport of XMP, no gene assigned. Closed in the default model.
- xanthosine [extracellular] ⇌ xanthosine [cytosol]. Transport of Xanthosine, no gene assigned.
- 3-phospho-D-glycerate [extracellular] ⇌ 3-phospho-D-glycerate [cytosol]. Transport of 3-Phospho-D-Glycerate, no gene assigned.
- 3-phospho-D-glycerate [cytosol] ⇌ 3-phospho-D-glycerate [mitochondria]. MAR04367, no gene assigned. PMID 4358819.
- UDP-glucuronate [extracellular] ⇌ UDP-glucuronate [cytosol]. Transport of UDP-Glucuronate, no gene assigned.
- UDP-glucuronate [cytosol] + UDP-N-acetylglucosamine [cytosol] → 2 H+ [cytosol] + hyaluronan biosynthesis, precursor 1 [extracellular] + 2 UDP [cytosol]. MAR07568 (EC 2.4.1.212), encoded by HAS3 or HAS1 or HAS2. Closed in the default model.
- hyaluronan biosynthesis, precursor 1 [extracellular] + UDP-glucuronate [cytosol] + UDP-N-acetylglucosamine [cytosol] → 2 H+ [cytosol] + hyaluronate [extracellular] + 2 UDP [cytosol]. MAR07569 (EC 2.4.1.212), encoded by HAS3 or HAS1 or HAS2. Closed in the default model.
- hyaluronate [extracellular] → hyaluronate [lysosome]. MAR07570, no gene assigned.
- UDP-glucuronate [cytosol] → UDP-glucuronate [endoplasmic reticulum]. MAR04123, no gene assigned. PMID 16611737, 18307097. Closed in the default model.
- IMP [extracellular] ⇌ IMP [cytosol]. Transport of IMP, no gene assigned.
- sn-glycerol-3-phosphate [extracellular] ⇌ sn-glycerol-3-phosphate [cytosol]. Transport of Glycerophosphoric Acid, no gene assigned.
- Pi [mitochondria] + sn-glycerol-3-phosphate [cytosol] → Pi [cytosol] + sn-glycerol-3-phosphate [mitochondria]. MAR06389, encoded by SLC37A1. PMID 12811562.
- sn-glycerol-3-phosphate [cytosol] → sn-glycerol-3-phosphate [mitochondria]. MAR08891, no gene assigned. Closed in the default model.
- sn-glycerol-3-phosphate [cytosol] → sn-glycerol-3-phosphate [peroxisome]. MAR05414, no gene assigned. PMID 17045662. Closed in the default model.
- Glycerol 2-Phosphate ⇌ sn-glycerol-3-phosphate in the cytosol. Formation of Glycerol-3-Phosphate (EC 3.1.1.4), no gene assigned. PMID 182119, 3829393.
- nicotinate ribonucleotide [extracellular] → nicotinate ribonucleotide [cytosol]. Transport of Nicotinate D-Ribonucleotide, no gene assigned. Closed in the default model.
- nicotinate ribonucleotide [cytosol] ⇌ nicotinate ribonucleotide [nucleus]. MAR04275, no gene assigned.
- orotidine-5-phosphate [extracellular] → orotidine-5-phosphate [cytosol]. Transport of Orotidylic Acid, no gene assigned. Closed in the default model.
- ATP [cytosol] + H2O [cytosol] + heme [cytosol] → ADP [cytosol] + H+ [cytosol] + heme [extracellular] + Pi [cytosol]. Heme Transport by ABCg2, encoded by ABCG2.
- argininosuccinate [cytosol] → argininosuccinate [extracellular]. Transport of L-Arginosuccinic Acid, no gene assigned.
- azelaic acid [cytosol] ⇌ azelaic acid [extracellular]. Transport of Azelaic Acid (C08261, Azelate), Extracellular, no gene assigned.
- 3-Methyl-Thio-Propionate [cytosol] → 3-Methyl-Thio-Propionate [extracellular]. Secretion of 3-Methyl-Thio-Propionate (EC 3.1.1.3), no gene assigned. PMID 3899101, 3085650, 1770796, 3689352. Closed in the default model.
- H+ [cytosol] + Phenyllactate [cytosol] → H+ [extracellular] + Phenyllactate [extracellular]. Transport of Phenyl Lactate (EC 3.1.1.4), no gene assigned. Closed in the default model.